Lipopolysaccharide biosynthesis - Shewanella sp. H8
KEGG pathway sheh00540
Organism: Shewanella sp. H8 (Prokaryotes > Bacteria > other Gammaproteobacteria > Shewanella)
Derived from the reference map by orthology, which does not show that the pathway is active here.
Class: Metabolism > Glycan biosynthesis and metabolism

Lipopolysaccharide (LPS) is the major component of the outer membrane of Gram-negative bacteria consisting of three domains: a hydrophobic anchor called lipid A, a non-repeating core oligosaccharide (OS) and a repetitive glycan polymer called O-antigen or O-polysaccharide (O-PS). The enzymes for the biosynthesis of lipid A are well conserved among Gram-negative bacterial species. The core OS connecting lipid A with O-antigen is divided into inner and outer parts. Five core types, K-12 and R1-R4, are identified in Escherichia coli, with the common inner part composed of Kdo (ketodeoxyoctulosonic acid) and Hep (heptose) residues and the outer part made of various sugar residues. O-antigen is the most variable part used for serotyping of pathogenic Escherichia coli, where about 170 types are known. All three domains are involved in toxicity, pathogenicity, antimicrobial resistance and other activities.

KDO2-lipid A biosynthesis, Raetz pathway, LpxL-LpxM type (module M00060, complete in this genome):
(1) UDP-N-acetyl-alpha-D-glucosamine => UDP-3-O-(3-hydroxytetradecanoyl)-N-acetylglucosamine. (3R)-3-Hydroxytetradecanoyl-[acyl-carrier protein] + UDP-N-acetyl-alpha-D-glucosamine <=> Acyl-carrier protein + UDP-3-O-(3-hydroxytetradecanoyl)-N-acetylglucosamine (R04567, EC 2.3.1.129). Catalysed by UDP-N-acetylglucosamine acyltransferase: lpxA (ABIS04_12665).
(2) UDP-3-O-(3-hydroxytetradecanoyl)-N-acetylglucosamine => UDP-3-O-(3-hydroxytetradecanoyl)-D-glucosamine. UDP-3-O-(3-hydroxytetradecanoyl)-N-acetylglucosamine + H2O <=> UDP-3-O-(3-hydroxytetradecanoyl)-D-glucosamine + Acetate (R04587, EC 3.5.1.108). Catalysed by UDP-3-O-[3-hydroxymyristoyl] N-acetylglucosamine deacetylase: lpxC (ABIS04_00630).
(3) UDP-3-O-(3-hydroxytetradecanoyl)-D-glucosamine => UDP-2,3-bis(3-hydroxytetradecanoyl)glucosamine. UDP-3-O-(3-hydroxytetradecanoyl)-D-glucosamine + (3R)-3-Hydroxytetradecanoyl-[acyl-carrier protein] <=> UDP-2,3-bis(3-hydroxytetradecanoyl)glucosamine + Acyl-carrier protein (R04550, EC 2.3.1.191). Catalysed by UDP-3-O-[3-hydroxymyristoyl] glucosamine N-acyltransferase: lpxD (ABIS04_12675).
(4) UDP-2,3-bis(3-hydroxytetradecanoyl)glucosamine => Lipid X. UDP-2,3-bis(3-hydroxytetradecanoyl)glucosamine + H2O <=> UMP + Lipid X (R04549, EC 3.6.1.54). Catalysed by UDP-2,3-diacylglucosamine hydrolase: ABIS04_06515.
(5) UDP-2,3-bis(3-hydroxytetradecanoyl)glucosamine + Lipid X => Lipid A disaccharide. UDP-2,3-bis(3-hydroxytetradecanoyl)glucosamine + Lipid X <=> UDP + Lipid A disaccharide (R04606, EC 2.4.1.182). Catalysed by lipid-A-disaccharide synthase: lpxB (ABIS04_12660).
(6) Lipid A disaccharide => 2,3,2'3'-Tetrakis(3-hydroxytetradecanoyl)-D-glucosaminyl-1,6-beta-D-glucosamine 1,4'-bisphosphate. ATP + Lipid A disaccharide <=> ADP + 2,3,2'3'-Tetrakis(3-hydroxytetradecanoyl)-D-glucosaminyl-1,6-beta-D-glucosamine 1,4'-bisphosphate (R04657, EC 2.7.1.130). Catalysed by tetraacyldisaccharide 4'-kinase: lpxK (ABIS04_11215).
(7) 2,3,2'3'-Tetrakis(3-hydroxytetradecanoyl)-D-glucosaminyl-1,6-beta-D-glucosamine 1,4'-bisphosphate => 3-Deoxy-D-manno-octulosonyl-lipid IV(A). 2,3,2'3'-Tetrakis(3-hydroxytetradecanoyl)-D-glucosaminyl-1,6-beta-D-glucosamine 1,4'-bisphosphate + CMP-3-deoxy-D-manno-octulosonate <=> 3-Deoxy-D-manno-octulosonyl-lipid IV(A) + CMP (R04658, EC 2.4.99.12). Catalysed by 3-deoxy-D-manno-octulosonic-acid transferase: waaA (ABIS04_19115).
(8) 3-Deoxy-D-manno-octulosonyl-lipid IV(A) => KDO2-lipid IVA. 3-Deoxy-D-manno-octulosonyl-lipid IV(A) + CMP-3-deoxy-D-manno-octulosonate <=> KDO2-lipid IVA + CMP (R05074, EC 2.4.99.13). Catalysed by 3-deoxy-D-manno-octulosonic-acid transferase: waaA.
(9) KDO2-lipid IVA => Lauroyl-KDO2-lipid IV(A). Dodecanoyl-[acyl-carrier protein] + KDO2-lipid IVA <=> Lauroyl-KDO2-lipid IV(A) + Acyl-carrier protein (R05146, EC 2.3.1.241). Catalysed by Kdo2-lipid IVA lauroyltransferase/acyltransferase: ABIS04_03245.
(10) Lauroyl-KDO2-lipid IV(A) => KDO2-lipid A. Tetradecanoyl-[acp] + Lauroyl-KDO2-lipid IV(A) <=> KDO2-lipid A + Acyl-carrier protein (R05075, EC 2.3.1.243). Catalysed by lauroyl-Kdo2-lipid IVA myristoyltransferase: lpxM (ABIS04_08040).

Further reactions:
- 1-Dephospho-KDO2-lipid A => 1-PEtN-KDO2-lipid A. Phosphatidylethanolamine + 1-Dephospho-KDO2-lipid A <=> Diacylglycerol + 1-PEtN-KDO2-lipid A (R12202, EC 2.7.8.43). Catalysed by lipid A ethanolaminephosphotransferase: ABIS04_01075.
- 3-Deoxy-D-manno-octulosonyl-lipid IV(A) => 4-O-Phospho-alpha-Kdo-(2->6)-lipid IVA. 3-Deoxy-D-manno-octulosonyl-lipid IV(A) + ATP <=> 4-O-Phospho-alpha-Kdo-(2->6)-lipid IVA + ADP (R09767, EC 2.7.1.166). Catalysed by 3-deoxy-D-manno-octulosonic acid kinase: ABIS04_19110.
- (9Z)-Hexadec-9-enoyl-KDO2-lipid IV(A) => Palmitoleoyl-myristoyl-KDO2-lipid A. Tetradecanoyl-[acp] + (9Z)-Hexadec-9-enoyl-KDO2-lipid IV(A) <=> Palmitoleoyl-myristoyl-KDO2-lipid A + Acyl-carrier protein (R12197, EC 2.3.1.243). Catalysed by lauroyl-Kdo2-lipid IVA myristoyltransferase: lpxM.
- KDO2-lipid A => KDO2-lipid A 1-(2-aminoethyl diphosphate). Phosphatidylethanolamine + KDO2-lipid A <=> Diacylglycerol + KDO2-lipid A 1-(2-aminoethyl diphosphate) (R11555, EC 2.7.8.43). Catalysed by lipid A ethanolaminephosphotransferase: ABIS04_01075.
- KDO2-lipid A 1-(2-aminoethyl diphosphate) => KDO2-lipid A 1,4'-bis(2-aminoethyl diphosphate). Phosphatidylethanolamine + KDO2-lipid A 1-(2-aminoethyl diphosphate) <=> Diacylglycerol + KDO2-lipid A 1,4'-bis(2-aminoethyl diphosphate) (R11557, EC 2.7.8.43). Catalysed by lipid A ethanolaminephosphotransferase: ABIS04_01075.
- Octadecanoyl-[acyl-carrier protein] + H. pylori KDO2-lipid IVA <=> Stearoyl-KDO2-lipid IVA + Acyl-carrier protein (R12193, EC 2.3.1.-). Catalysed by Kdo2-lipid IVA lauroyltransferase/acyltransferase: ABIS04_03245.
- 3-Deoxy-D-manno-octulosonyl-lipid IV(A) + CMP-3-deoxy-D-manno-octulosonate <=> Di[3-deoxy-D-manno-octulosonyl]-lipid IV(A) + CMP (R06285, EC 2.4.99.13). Catalysed by 3-deoxy-D-manno-octulosonic-acid transferase: waaA.

Modules complete in this genome:
- KDO2-lipid A biosynthesis, Raetz pathway, LpxL-LpxM type (M00060)
